Sphingolipid metabolism in Enterococcus faecalis DAPTO 512
Subsystem of AGORA2 Enterococcus faecalis DAPTO 512, a genome-scale metabolic model of Enterococcus faecalis DAPTO 512, version 2.01. It holds 6 reactions and 9 genes.

1. N-Acetyl-D-galactosaminyl-(N-acetylneuraminyl)-D-galactosyl-D-glucosylceramide Hydrolase (AGAGGCERH)
   N-Acetyl-D-galactosaminyl-1,4-beta-N-acetylneuraminyl-2,3-alpha-D- galactosyl-1,4-beta-D-glucosylceramide + Water <=> N-acetylneuraminate + GA2  (cytosol)
   Genes: HMPREF9492_RS09220 or HMPREF9492_RS11070 or HMPREF9492_RS11095 or HMPREF9492_RS12875 or WP_010777577.1

2. (N-Acetylneuraminyl)-D-galactosyl-D-glucosylceramide hydrolase (DGALGCH)
   beta-D-Galactosyl-1,4-beta-D-glucosylceramide + N-acetylneuraminate <=> alpha-N-acetylneuraminosyl-(2->3)-beta-D-galactosyl-(1->4)-beta-D-glucosylceramide(1-) + Water  (cytosol)
   Genes: HMPREF9492_RS12875 or WP_010777577.1 or HMPREF9492_RS11095 or HMPREF9492_RS11070 or HMPREF9492_RS09220

3. beta-D-Galactosyl-1,4-beta-D-glucosylceramide galactohydrolase (BGBGCGH)
   beta-D-Galactosyl-1,4-beta-D-glucosylceramide + Water <=> D-Galactose + D-glucosyl-N-acylsphingosine  (cytosol)
   Genes: WP_033591381.1 or HMPREF9492_RS13815

4. beta-D-Galactosyl-1,4-beta-D-glucosylceramide galactohydrolase (BGSLGCGH)
   beta-D-Galactosyl-1,4-beta-D-glucosylceramide + Water <=> beta D-Galactose + D-glucosyl-N-acylsphingosine  (cytosol)
   Genes: WP_033591381.1 or HMPREF9492_RS13815

5. Sphingomyelin Phosphodiesterase (HMR_0795), EC 3.1.4.12
   Water + sphingomyelin betaine => choline phosphate(1-) + N-acylsphingosine + proton  (cytosol)
   Genes: HMPREF9492_RS04155 or WP_002368302.1

6. Sialidase, Cytosol (Neu2) (NEU21)
   N-acetylneuraminosyl-D-galactosyl-N-acetyl-D-galactosaminyl-(N-acetylneuraminosyl)-D-galactosyl-D-glucosylceramide dianion + Water => N-acetylneuraminate + ganglioside GM1  (cytosol)
   Genes: HMPREF9492_RS11070 or HMPREF9492_RS09220 or HMPREF9492_RS12875 or WP_010777577.1 or HMPREF9492_RS11095